Pathway: 2-Oxocarboxylic acid metabolism - Streptococcus lactarius
KEGG pathway slat01210
Organism: Streptococcus lactarius (Prokaryotes > Bacteria > Bacilli > Streptococcus)
Derived from the reference map by orthology, which does not show that the pathway is active here.
Class: Pathway map

2-Oxocarboxylic acids, also called 2-oxo acids and alpha-keto acids, are the most elementary set of metabolites that includes pyruvate (2-oxopropanoate), 2-oxobutanoate, oxaloacetate (2-oxosuccinate) and 2-oxoglutarate. This diagram illustrates the architecture of chain extension and modification reaction modules for 2-oxocarboxylic acids. The chain extension module RM001 is a tricarboxylic pathway where acetyl-CoA derived carbon is used to extend the chain length by one. The chain modification modules RM002 (including RM032) and RM033, together with a reductive amination step (RC00006 or RC00036), generate basic and branched-chain amino acids, respectively. The modification module RM030 is used in the biosynthesis of glucosinolates, a class of plant secondary metabolites, for conversion to oxime followed by addition of thio-glucose moiety. Furthermore, the chain extension from 2-oxoadipate to 2-oxosuberate is followed by coenzyme B biosynthesis in methonogenic archaea.

Valine/isoleucine biosynthesis, pyruvate => valine / 2-oxobutanoate => isoleucine (module M00019, complete in this genome)
1. Pyruvate => (S)-2-Acetolactate. (S)-2-Acetolactate + CO2 <=> 2 Pyruvate (R00226, EC 2.2.1.6). Catalysed by acetolactate synthase I/II/III large subunit: J4854_02140; acetolactate synthase I/III small subunit: ilvN (J4854_02145).
2. (S)-2-Acetolactate <=> 3-Hydroxy-3-methyl-2-oxobutanoic acid (R05071, EC 1.1.1.86). Catalysed by ketol-acid reductoisomerase: ilvC (J4854_02150).
3. 3-Hydroxy-3-methyl-2-oxobutanoic acid => (R)-2,3-Dihydroxy-3-methylbutanoate. (R)-2,3-Dihydroxy-3-methylbutanoate + NADP+ <=> 3-Hydroxy-3-methyl-2-oxobutanoic acid + NADPH + H+ (R04440, EC 1.1.1.86). Catalysed by ketol-acid reductoisomerase: ilvC.
  Alternative to steps 2-3: (S)-2-Acetolactate => (R)-2,3-Dihydroxy-3-methylbutanoate. (R)-2,3-Dihydroxy-3-methylbutanoate + NADP+ <=> (S)-2-Acetolactate + NADPH + H+ (R04439, EC 1.1.1.86). Catalysed by ketol-acid reductoisomerase: ilvC.
4. (R)-2,3-Dihydroxy-3-methylbutanoate => 3-Methyl-2-oxobutanoic acid. (R)-2,3-Dihydroxy-3-methylbutanoate <=> 3-Methyl-2-oxobutanoic acid + H2O (R04441, EC 4.2.1.9). Catalysed by dihydroxy-acid dehydratase: ilvD (J4854_00700), ilvD (J4854_05750).
5. 3-Methyl-2-oxobutanoic acid <=> L-Valine. L-Valine + 2-Oxoglutarate <=> 3-Methyl-2-oxobutanoic acid + L-Glutamate (R01214, EC 2.6.1.42). Catalysed by branched-chain amino acid aminotransferase: J4854_05510.
6. New starting compound: 2-Oxobutanoate => (S)-2-Aceto-2-hydroxybutanoate. Pyruvate + 2-Oxobutanoate <=> (S)-2-Aceto-2-hydroxybutanoate + CO2 (R08648, EC 2.2.1.6). Catalysed by acetolactate synthase I/II/III large subunit: J4854_02140; acetolactate synthase I/III small subunit: ilvN.
7. (S)-2-Aceto-2-hydroxybutanoate <=> (R)-3-Hydroxy-3-methyl-2-oxopentanoate (R05069, EC 1.1.1.86). Catalysed by ketol-acid reductoisomerase: ilvC.
8. (R)-3-Hydroxy-3-methyl-2-oxopentanoate => (R)-2,3-Dihydroxy-3-methylpentanoate. (R)-2,3-Dihydroxy-3-methylpentanoate + NADP+ <=> (R)-3-Hydroxy-3-methyl-2-oxopentanoate + NADPH + H+ (R05068, EC 1.1.1.86). Catalysed by ketol-acid reductoisomerase: ilvC.
9. (R)-2,3-Dihydroxy-3-methylpentanoate => (S)-3-Methyl-2-oxopentanoic acid. (R)-2,3-Dihydroxy-3-methylpentanoate <=> (S)-3-Methyl-2-oxopentanoic acid + H2O (R05070, EC 4.2.1.9). Catalysed by dihydroxy-acid dehydratase: ilvD.
10. (S)-3-Methyl-2-oxopentanoic acid <=> L-Isoleucine. L-Isoleucine + 2-Oxoglutarate <=> (S)-3-Methyl-2-oxopentanoic acid + L-Glutamate (R02199, EC 2.6.1.42). Catalysed by branched-chain amino acid aminotransferase: J4854_05510.

Leucine biosynthesis, 2-oxoisovalerate => 2-oxoisocaproate (module M00432, complete in this genome)
1. 3-Methyl-2-oxobutanoic acid + Acetyl-CoA => alpha-Isopropylmalate. alpha-Isopropylmalate + CoA <=> Acetyl-CoA + 3-Methyl-2-oxobutanoic acid + H2O (R01213, EC 2.3.3.13). Catalysed by 2-isopropylmalate synthase: J4854_05455.
2. alpha-Isopropylmalate => (2R,3S)-3-Isopropylmalate. alpha-Isopropylmalate <=> 2-Isopropylmaleate + H2O (R03968, EC 4.2.1.33). Catalysed by 3-isopropylmalate/(R)-2-methylmalate dehydratase large subunit: leuC (J4854_05470); 3-isopropylmalate/(R)-2-methylmalate dehydratase small subunit: leuD (J4854_05475). Then: (2R,3S)-3-Isopropylmalate <=> 2-Isopropylmaleate + H2O (R04001, EC 4.2.1.33). Catalysed by 3-isopropylmalate/(R)-2-methylmalate dehydratase large subunit: leuC; 3-isopropylmalate/(R)-2-methylmalate dehydratase small subunit: leuD.
3. (2R,3S)-3-Isopropylmalate => 4-Methyl-2-oxopentanoate. (2R,3S)-3-Isopropylmalate + NAD+ <=> (2S)-2-Isopropyl-3-oxosuccinate + NADH + H+ (R04426, EC 1.1.1.85). Catalysed by 3-isopropylmalate dehydrogenase: leuB (J4854_05460). Then: 4-Methyl-2-oxopentanoate + CO2 <=> (2S)-2-Isopropyl-3-oxosuccinate (R01652). Non-enzymatic.

Isoleucine biosynthesis, pyruvate => 2-oxobutanoate (module M00535, partly present)
1. Pyruvate => (R)-2-Methylmalate. Reaction R07399. No gene is listed for this step.
2. (R)-2-Methylmalate => 2-Methylmaleate. (R)-2-Methylmalate <=> 2-Methylmaleate + H2O (R03896, EC 4.2.1.35). Catalysed by 3-isopropylmalate/(R)-2-methylmalate dehydratase large subunit: leuC; 3-isopropylmalate/(R)-2-methylmalate dehydratase small subunit: leuD.
3. 2-Methylmaleate => D-erythro-3-Methylmalate. 2-Methylmaleate + H2O <=> D-erythro-3-Methylmalate (R03898, EC 4.2.1.35). Catalysed by 3-isopropylmalate/(R)-2-methylmalate dehydratase large subunit: leuC; 3-isopropylmalate/(R)-2-methylmalate dehydratase small subunit: leuD.
4. D-erythro-3-Methylmalate => 2-Oxobutanoate. 2-Oxobutanoate + CO2 + NADH + H+ <=> D-erythro-3-Methylmalate + NAD+ (R00994, EC 1.1.1.85). Catalysed by 3-isopropylmalate dehydrogenase: leuB.

Further reactions
  L-Aspartate => 4-Phospho-L-aspartate. ATP + L-Aspartate <=> ADP + 4-Phospho-L-aspartate (R00480, EC 2.7.2.4). Catalysed by aspartate kinase: J4854_02280.
  4-Phospho-L-aspartate => L-Aspartate 4-semialdehyde. L-Aspartate 4-semialdehyde + Orthophosphate + NADP+ <=> 4-Phospho-L-aspartate + NADPH + H+ (R02291, EC 1.2.1.11). Catalysed by aspartate-semialdehyde dehydrogenase: J4854_06020.
  2-Oxoglutarate <=> L-Glutamate. L-Alanine + 2-Oxoglutarate <=> Pyruvate + L-Glutamate (R00258, EC 2.6.1.2). Catalysed by alanine-synthesizing transaminase: J4854_08455.
  (S)-2-Acetolactate => (R)-Acetoin. (S)-2-Acetolactate <=> (R)-Acetoin + CO2 (R02948, EC 4.1.1.5). Catalysed by acetolactate decarboxylase: budA (J4854_07285).
  2-Oxobutanoate <=> (S)-2-Aminobutanoate. (S)-2-Aminobutanoate + 2-Oxoglutarate <=> 2-Oxobutanoate + L-Glutamate (R10991, EC 2.6.1.42). Catalysed by branched-chain amino acid aminotransferase: J4854_05510.
  alpha-Isopropylmalate => (2R,3S)-3-Isopropylmalate. (2R,3S)-3-Isopropylmalate <=> alpha-Isopropylmalate (R10170, EC 4.2.1.33). Catalysed by 3-isopropylmalate/(R)-2-methylmalate dehydratase large subunit: leuC; 3-isopropylmalate/(R)-2-methylmalate dehydratase small subunit: leuD.
  (2R,3S)-3-Isopropylmalate => 4-Methyl-2-oxopentanoate. (2R,3S)-3-Isopropylmalate + NAD+ <=> 4-Methyl-2-oxopentanoate + CO2 + NADH + H+ (R10052, EC 1.1.1.85). Catalysed by 3-isopropylmalate dehydrogenase: leuB.
  4-Methyl-2-oxopentanoate <=> L-Leucine. L-Leucine + 2-Oxoglutarate <=> 4-Methyl-2-oxopentanoate + L-Glutamate (R01090, EC 2.6.1.42). Catalysed by branched-chain amino acid aminotransferase: J4854_05510.
  2-(2'-Methylthio)ethylmalic acid <=> 3-(2'-Methylthio)ethylmalic acid (R08620, EC 4.2.1.170). Catalysed by 3-isopropylmalate/(R)-2-methylmalate dehydratase large subunit: leuC.
  Links 2-Oxo-5-methylthiopentanoic acid and Homomethionine. 2-Oxo-5-methylthiopentanoic acid + L-Amino acid <=> Homomethionine + 2-Oxo acid (R08622, EC 2.6.1.-). Catalysed by branched-chain amino acid aminotransferase: J4854_05510.
  2-(3'-Methylthio)propylmalic acid <=> 3-(3'-Methylthio)propylmalic acid (R08624, EC 4.2.1.170). Catalysed by 3-isopropylmalate/(R)-2-methylmalate dehydratase large subunit: leuC.
  Links 2-Oxo-6-methylthiohexanoic acid and Dihomomethionine. 2-Oxo-6-methylthiohexanoic acid + L-Amino acid <=> Dihomomethionine + 2-Oxo acid (R08626, EC 2.6.1.-). Catalysed by branched-chain amino acid aminotransferase: J4854_05510.
  2-(4'-Methylthio)butylmalic acid <=> 3-(4'-Methylthio)butylmalic acid (R08628, EC 4.2.1.170). Catalysed by 3-isopropylmalate/(R)-2-methylmalate dehydratase large subunit: leuC.
  2-(5'-Methylthio)pentylmalic acid <=> 3-(5'-Methylthio)pentylmalic acid (R08634, EC 4.2.1.170). Catalysed by 3-isopropylmalate/(R)-2-methylmalate dehydratase large subunit: leuC.
  2-(6'-Methylthio)hexylmalic acid <=> 3-(6'-Methylthio)hexylmalic acid (R08641, EC 4.2.1.170). Catalysed by 3-isopropylmalate/(R)-2-methylmalate dehydratase large subunit: leuC.
  2-(7'-Methylthio)heptylmalic acid <=> 3-(7'-Methylthio)heptylmalic acid (R08645, EC 4.2.1.170). Catalysed by 3-isopropylmalate/(R)-2-methylmalate dehydratase large subunit: leuC.

Modules complete in this genome
  Valine/isoleucine biosynthesis, pyruvate => valine / 2-oxobutanoate => isoleucine (M00019)
  Leucine biosynthesis, 2-oxoisovalerate => 2-oxoisocaproate (M00432)
